One subsystem of S97_minglc_871_04-11-2021 (andreas-wagner-uzh/community-assembly-2022), a genome-scale metabolic model of an organism or community that the file does not name: 4 reactions.
The model file names no subsystems; reactions are grouped by the subsystem or pathway that their identifiers have in BiGG, VMH, KEGG or MetaCyc, so a group may be only a fragment of its pathway.

1. Bilirubin:NAD+ oxidoreductase
   NADH + H+ + Biliverdin => NAD + Bilirubin  (cytosol)

2. Porphobilinogen ammonia-lyase (polymerizing)
   H2O + 4 ppbng => 4 NH3 + Hydroxymethylbilane  (cytosol)

3. rxn07588
   S-Adenosyl-L-methionine + Cobalt-precorrin 6B => S-Adenosyl-homocysteine + Cobalt-precorrin 7  (cytosol)

4. rxn07589
   S-Adenosyl-L-methionine + Cobalt-precorrin 7 => CO2 + S-Adenosyl-homocysteine + Cobalt-precorrin 8  (cytosol)

Subsystem: Porphyrin and chlorophyll metabolism